C_reinhardtii_iCre1355_auto (ankueken/concordant_complexes): Riboflavin metabolism
Organism: Chlamydomonas reinhardtii
13 reactions and 14 genes.

1. dimethylbenzimidazole-riboflavin conversion (DBRC)
   5,6-Dimethylbenzimidazole + H2O + Ammonium + Nicotinate D-ribonucleotide + 3 O2 ⇌ 3 Formate + 5 H+ + Phosphate + Riboflavin  (cytosol)

2. ATP:riboflavin 5'-phosphotransferase (ARPT)
   ATP + Riboflavin → ADP + FMN + H+  (cytosol)
   Genes: Cre06.g311600.t1.2 or Cre01.g025250.t1.1

3. ATP:FMN adenylyltransferase (AFAT), EC 2.7.7.2
   ATP + FMN + 2 H+ → FAD + Diphosphate  (cytosol)
   Genes: Cre13.g592500.t1.1 or Cre01.g026650.t1.2 or Cre13.g607600.t1.1

4. riboflavin-5-phosphate phosphohydrolase (acid optimum) (R5PPH)
   FMN + H2O → Phosphate + Riboflavin  (cytosol)
   Genes: Cre16.g686500.t1.1

5. GTP 7,8-8,9-dihydrolase (diphosphate-forming) (GTPDH)
   GTP + 3 H2O → 2,5-Diamino-6-hydroxy-4-(5'-phosphoribosylamino)-pyrimidine + Formate + 2 H+ + Diphosphate  (chloroplast)
   Genes: Cre14.g620350.t1.2 or (Cre09.g393900.t1.2 or Cre09.g393900.t2.1)

6. 2,5-Diamino-6-hydroxy-4-(5-phosphoribosylamino)-pyrimidine 2-aminohydrolase (DHPAH)
   2,5-Diamino-6-hydroxy-4-(5'-phosphoribosylamino)-pyrimidine + H2O → 5-Amino-6-(5'-phosphoribosylamino)uracil + Ammonium  (chloroplast)
   Genes: Cre12.g555951.t1.1

7. 5-amino-6-(5-phosphoribitylamino)uracil:NADP+ 1'-oxidoreductase (AUNOR), EC 1.1.1.193
   5-Amino-6-(5'-phosphoribosylamino)uracil + H+ + NADPH → 5-Amino-6-(5'-phosphoribitylamino)uracil + NADP+  (chloroplast)
   Genes: Cre17.g728950.t1.1

8. 5-Amino-6-(1-D-ribitylamino)uracil synthase (AUS), EC 3.1.3.-, 3.1.3.104
   5-Amino-6-(5'-phosphoribitylamino)uracil + H2O → 4-(1-D-Ribitylamino)-5-aminouracil + Phosphate  (chloroplast)

9. 6,7-Dimethyl-8-(1-D-ribityl)lumazine:6,7-dimethyl-8-(1-D-ribityl) lumazine 2,3-butanediyltransferase (DLDLBT), EC 2.5.1.78, 2.5.1.9
   4-(1-D-Ribitylamino)-5-aminouracil + 3,4-dihydroxy-2-butanone 4-phosphate → 6,7-Dimethyl-8-(1-D-ribityl)lumazine + H+ + 2 H2O + Phosphate  (chloroplast)
   Genes: Cre02.g088850.t1.2

10. riboflavin synthase (RIBFS), EC 2.5.1.9
   2 6,7-Dimethyl-8-(1-D-ribityl)lumazine + H+ → 4-(1-D-Ribitylamino)-5-aminouracil + Riboflavin  (chloroplast)
   Genes: Cre06.g296600.t1.2

11. nicotinate-nucleotide---dimethylbenzimidazole phosphoribosyltransferase (NNPRT)
   5,6-Dimethylbenzimidazole + Nicotinate D-ribonucleotide → N1-(5-Phospho-alpha-D-ribosyl)-5,6-dimethylbenzimidazole + H+ + Nicotinate  (cytosol)
   Genes: Cre12.g555500.t1.2

12. alpha-ribazole synthase (ARZS)
   N1-(5-Phospho-alpha-D-ribosyl)-5,6-dimethylbenzimidazole + H2O → Phosphate + N1-(alpha-D-ribosyl)-5,6-dimethylbenzimidazole  (cytosol)

13. D-ribulose 5-phosphate formate-lyase (R5PFL)
   alpha-D-Ribose 5-phosphate → 3,4-dihydroxy-2-butanone 4-phosphate + Formate + H+  (chloroplast)
   Genes: Cre14.g620350.t1.2